Channel-type facilitator in an organism or community that the file does not name
Subsystem of NP_bin_67_pep (JianfengLiu1/Biohydrogen_GEMs_iMeta), a genome-scale metabolic model of an organism or community that the file does not name. It holds 2 reactions and 2 genes.
The model file names no subsystems; reactions are grouped by the subsystem or pathway that their identifiers have in BiGG, VMH, KEGG or MetaCyc, so a group may be only a fragment of its pathway.

1. Cation Diffusion Facilitator (Cdf) Tcdb:2.A.4.2.3 (r2465_1)
   Zinc [extracellular space] → Zinc [cytosol]
   Genes: NP_bin_67_GM000419 or NP_bin_67_GM000883

Boundary reactions, cytosol, both ways: Nitrite.

Genes: NP_bin_67_GM000419, NP_bin_67_GM000883